Path2Models BMID000000142432: Butirosin and neomycin biosynthesis
Organism: Mycobacterium intracellulare (strain ATCC 13950 / DSM 43223 / JCM 6384 / NCTC 13025 / 3600)
1 reaction and 1 gene.
The model assigns no subsystems; reactions are grouped by the KEGG pathway of their KEGG reaction, so a group may be only a fragment of its pathway. Arrows are two-way because the pipeline did not curate directions.

1. ATP:D-glucose 6-phosphotransferase, EC 2.7.1.1, 2.7.1.2
   H(+) + beta-D-glucose 6-phosphate(2-) + ADP ⇌ ATP + D-glucopyranose  (intracellular)
   Genes: OCU_RS46265